AGORA2 Acinetobacter baumannii ATCC 19606: Vitamin B6 metabolism
Organism: Acinetobacter baumannii ATCC 19606
10 reactions and 8 genes.

reaction | equation | compartment | EC | gene rule | PMID
E4PD: Erythrose 4-phosphate dehydrogenase | D-Erythrose 4-phosphate + H2O + NAD+ ⇌ 4-Phospho-D-erythronate + 2 H+ + NADH | cytosol | 1.2.1.72 | 575584.3.3063.peg | -
PERD: Erythronate 4-phosphate (4per) dehydrogenase | 4-Phospho-D-erythronate + NAD+ ⇌ H+ + NADH + 2-Oxo-3-hydroxy-4-phosphobutanoate | cytosol | 1.1.1.290 | 575584.3.2231_3.peg | -
OHPBAT: O-Phospho-4-hydroxy-L-threonine:2-oxoglutarate aminotransferase | L-glutamate + 2-Oxo-3-hydroxy-4-phosphobutanoate ⇌ 2-Oxoglutarate + O-Phospho-4-hydroxy-L-threonine | cytosol | 2.6.1.52 | 575584.3.2254.peg | -
4HTHRS: 4-Hydroxy-L-threonine synthase | H2O + O-Phospho-4-hydroxy-L-threonine → 4-Hydroxy-L-threonine + phosphate | cytosol | 4.2.3.1 | DJ41_RS08715 | -
PHTHRDH: NAD-dependent threonine 4-phosphate dehydrogenase | NAD+ + O-Phospho-4-hydroxy-L-threonine ⇌ 2-Amino-3-oxo-4-phosphonooxybutyrate + H+ + NADH | cytosol | 1.1.1.262 | 575584.3.3614_6.peg | -
PDX5PSYN: pyridoxine 5-phosphate synthase | 3-Amino-2-oxopropyl phosphate + 1-deoxy-D-xylulose 5-phosphate → 2 H2O + H+ + Pyridoxine 5-phosphate + phosphate | cytosol | 2.6.99.2 | 575584.3.2319.peg | -
PDX5PO: Pyridoxine 5-Phosphate Oxidase | O2 + Pyridoxine 5-phosphate → Hydrogen peroxide + Pyridoxal 5-phosphate | cytosol | 1.4.3.5 | 575584.3.3422.peg | -
PDX5PO2: pyridoxine 5-phosphate oxidase (anaerboic | NAD+ + Pyridoxine 5-phosphate → H+ + NADH + Pyridoxal 5-phosphate | cytosol | 1.4.3.5 | - | -
PLPS: Pyridoxine biosynthesis glutamine amidotransferase | Glyceraldehyde 3-phosphate + L-glutamine + D-ribulose 5-phosphate(2-) → L-glutamate + 3 H2O + H+ + phosphate + Pyridoxal 5-phosphate | cytosol | 2.4.2.- | - | -
PYAM5POr: Pyridoxamine 5-Phosphate Oxidase | H2O + O2 + Pyridoxamine 5-phosphate → Hydrogen peroxide + Ammonium + Pyridoxal 5-phosphate | cytosol | 1.4.3.5 | DJ41_RS10345 | -

Genes: DJ41_RS08715, 575584.3.3063.peg, 575584.3.2254.peg, 575584.3.3422.peg, 575584.3.2319.peg, 575584.3.2231_3.peg, 575584.3.3614_6.peg, DJ41_RS10345